One subsystem of EMBL GEMs Bacillus pumilus SH B9, a genome-scale metabolic model of Bacillus pumilus SH B9: 4 reactions and 3 genes.
The model file names no subsystems; reactions are grouped by the subsystem or pathway that their identifiers have in BiGG, VMH, KEGG or MetaCyc, so a group may be only a fragment of its pathway.

- DCMP + H+ + H2O <=> DUMP + Ammonium in the cytosol. DCMP deaminase (EC 3.5.4.12), encoded by WP_058014632.1.
- Cytosine + Alpha-D-Ribose 1-phosphate => Cytidine + Phosphate in the cytosol. Pyrimidine-nucleoside phosphorylase (cytosine) (EC 2.4.2.2), encoded by WP_012011779.1.
- Cytidine + ITP => CMP + H+ + IDP in the cytosol. ITP:cytidine 5'-phosphotransferase (EC 2.7.1.48), encoded by WP_024423106.1.
- ITP + Uridine => H+ + IDP + UMP in the cytosol. Uridine kinase (ITP:Uridine) (EC 2.7.1.48), encoded by WP_024423106.1.

Subsystem: Pyrimidine metabolism